One subsystem of Bacteroides_fragilis_YCH46_SEED_model (yw595/SEED), a genome-scale metabolic model of Bacteroides fragilis YCH46: 3 reactions and 2 genes.

- NADH + H+ + 2-C-methyl-D-erythritol2-4-cyclodiphosphate => H2O + NAD + 1-Hydroxy-2-methyl-2-butenyl 4-diphosphate in the cytosol. MECDPDH, encoded by peg.4354.
- NADH + H+ + 1-Hydroxy-2-methyl-2-butenyl 4-diphosphate => H2O + NAD + Isopentenyldiphosphate in the cytosol. 1-hydroxy-2-methyl-2-(E)-butenyl 4-diphosphate reductase (ipdp) (EC 1.17.1.2), encoded by peg.3801.
- NADH + H+ + 1-Hydroxy-2-methyl-2-butenyl 4-diphosphate => H2O + NAD + DMAPP in the cytosol. 1-hydroxy-2-methyl-2-(E)-butenyl 4-diphosphate reductase (dmpp) (EC 1.17.1.2), encoded by peg.3801.

Genes: peg.3801, peg.4354

Subsystem: Isoprenoid Biosynthesis